Aminosugar metabolism in Staphylococcus aureus subsp aureus CIGC93
Subsystem of AGORA2 Staphylococcus aureus subsp aureus CIGC93, a genome-scale metabolic model of Staphylococcus aureus subsp aureus CIGC93, version 2.01. It holds 13 reactions and 16 genes.

1. N-Acetylneuraminate lyase, EC 4.1.3.3
   N-acetylneuraminate => N-acetyl-D-mannosamine + Pyruvate  (cytosol)
   Genes: DH42_RS06240
   Rhea 23299; KEGG R01811; MetaNetX MNXR95296

2. N-Acetyl-D-Mannosamine Kinase, EC 2.7.1.60
   N-acetyl-D-mannosamine + ATP => N-acetyl-D-mannosamine 6-phosphate(2-) + ADP + proton  (cytosol)
   Genes: DH42_RS06245
   Rhea 25256; KEGG R02705; MetaNetX MNXR95805

3. N-acetylmannosamine 6-phosphate epimerase, EC 5.1.3.9
   N-acetyl-D-mannosamine 6-phosphate(2-) <=> N-acetyl-D-glucosamine 6-phosphate(2-)  (cytosol)
   Genes: DH42_RS06255
   MetaNetX MNXR81674

4. N-Acetylglucosamine-6-Phosphate Deacetylase, EC 3.5.1.25
   N-acetyl-D-glucosamine 6-phosphate(2-) + Water => Acetate + D-Glucosamine 6-phosphate  (cytosol)
   Genes: DH42_RS08105
   Rhea 22939; KEGG R02059; MetaNetX MNXR95528

5. Glucosamine-6-Phosphate Deaminase, EC 3.5.99.6
   D-Glucosamine 6-phosphate + Water => D-Fructose 6-phosphate + Ammonium  (cytosol)
   Genes: DH42_RS07430
   Rhea 12175; KEGG R00765; MetaNetX MNXR99905

6. Glutamine-Fructose-6-Phosphate Transaminase, EC 2.6.1.16
   D-Fructose 6-phosphate + L-glutamine => D-Glucosamine 6-phosphate + L-glutamate  (cytosol)
   Genes: 931460.3.2111.peg
   MetaNetX MNXR100107

7. UDP-N-acetyl-D-glucosamine 2-epimerase (Hydrolysis), EC 3.2.1.183, 5.1.3.14, 5.1.3.7
   Water + UDP-N-acetyl-alpha-D-glucosamine(2-) <=> N-acetyl-D-mannosamine + proton + UDP  (cytosol)
   Genes: DH42_RS05455 or DH42_RS14305 or DH42_RS05495
   KEGG R00414; MetaNetX MNXR105025

8. UDP-N-Acetylglucosamine Diphosphorylase, EC 2.7.7.23
   N-Acetyl-D-glucosamine 1-phosphate + proton + UTP => Diphosphate + UDP-N-acetyl-alpha-D-glucosamine(2-)  (cytosol)
   Genes: 931460.3.627_5_4.peg
   MetaNetX MNXR105033

9. UDP-N-acetylglucosamine 2-epimerase, EC 5.1.3.14
   UDP-N-acetyl-alpha-D-glucosamine(2-) <=> UDP-N-acetyl-D-mannosamine  (cytosol)
   Genes: DH42_RS05455 or DH42_RS14305 or DH42_RS05495
   MetaNetX MNXR55976

10. beta-1,4-N-acetylmannosaminyltransferase, EC 2.4.1.187
   UDP-N-acetyl-D-mannosamine + Undecaprenyl diphospho N-acetyl-glucosamine <=> N-Acetyl-beta-D-mannosaminyl-1,4-N-acetyl-D- glucosaminyldiphosphoundecaprenol + proton + UDP  (cytosol)
   Genes: DH42_RS07790
   MetaNetX MNXR71097

11. UDP-N-acetyl-D-mannosamine oxidoreductase, EC 1.1.1.336
   Water + 2 Nicotinamide adenine dinucleotide + UDP-N-acetyl-D-mannosamine => 3 proton + 2 Nicotinamide adenine dinucleotide - reduced + UDP-N-acetyl-D-mannosaminouronate  (cytosol)
   Genes: DH42_RS05490
   MetaNetX MNXR55975

12. UDP-N-Acetylglucosamine 4-Epimerase, EC 5.1.3.7
   UDP-N-acetyl-alpha-D-glucosamine(2-) <=> UDP-N-acetyl-D-galactosamine(2-)  (cytosol)
   Genes: DH42_RS05315 or DH42_RS05485
   MetaNetX MNXR55978

13. UDP-N-acetylglucosamine 1-carboxyvinyltransferase (EC 2.5.1.7)
   Phosphoenolpyruvate + UDP-N-acetyl-alpha-D-glucosamine(2-) <=> hydrogenphosphate + UDP-N-acetyl-3-O-(1-carboxyvinyl)-D-glucosamine  (cytosol)
   Genes: DH42_RS14370 or DH42_RS14250
   MetaNetX MNXR55980

Genes: DH42_RS06240, DH42_RS08105, DH42_RS06255, DH42_RS06245, DH42_RS07430, 931460.3.2111.peg, DH42_RS07790, DH42_RS05490, DH42_RS05455, DH42_RS14305, DH42_RS05495, DH42_RS05315, DH42_RS05485, DH42_RS14370, DH42_RS14250, 931460.3.627_5_4.peg